ecModel_batch (SysBioChalmers/EnzymeConstrained_humanModels): Phenylalanine, tyrosine and tryptophan biosynthesis (part 6 of 6)
Organism: Homo sapiens
1163 reactions and 213 genes.

reaction | equation | compartment | EC | gene rule | PMID
(No12) | pmet_HMR_6798 [cytosol] + 1.9399e-07 prot_O75310 [extracellular] => triiodothyronine [cytosol] + UDP-glucuronate [cytosol] | several | - | UGT2B11 | -
(No13) | pmet_HMR_6798 [cytosol] + 1.9399e-07 prot_P35504 [extracellular] => triiodothyronine [cytosol] + UDP-glucuronate [cytosol] | several | - | UGT1A5 | -
(No14) | pmet_HMR_6798 [cytosol] + 1.9399e-07 prot_O60656 [extracellular] => triiodothyronine [cytosol] + UDP-glucuronate [cytosol] | several | - | UGT1A9 | -
(No15) | pmet_HMR_6798 [cytosol] + 1.9399e-07 prot_P22309 [extracellular] => triiodothyronine [cytosol] + UDP-glucuronate [cytosol] | several | - | UGT1A1 | -
(No16) | pmet_HMR_6798 [cytosol] + 1.9399e-07 prot_Q9HAW9 [extracellular] => triiodothyronine [cytosol] + UDP-glucuronate [cytosol] | several | - | ENSG00000242366 | -
(No17) | pmet_HMR_6798 [cytosol] + 1.9399e-07 prot_Q9HAW8 [extracellular] => triiodothyronine [cytosol] + UDP-glucuronate [cytosol] | several | - | UGT1A10 | -
(No18) | pmet_HMR_6798 [cytosol] + 1.9399e-07 prot_P35503 [extracellular] => triiodothyronine [cytosol] + UDP-glucuronate [cytosol] | several | - | UGT1A3 | -
(No19) | pmet_HMR_6798 [cytosol] + 1.9399e-07 prot_Q9HAW7 [extracellular] => triiodothyronine [cytosol] + UDP-glucuronate [cytosol] | several | - | UGT1A7 | -
(No20) | pmet_HMR_6798 [cytosol] + 1.9399e-07 prot_P22310 [extracellular] => triiodothyronine [cytosol] + UDP-glucuronate [cytosol] | several | - | UGT1A4 | -
(arm) | triiodothyronine + UDP-glucuronate => pmet_HMR_6799 | endoplasmic reticulum | - | UGT2B10 or UGT2A3 or UGT2B28 or UGT3A1 or UGT2B4 or UGT1A6 or UGT3A2 or UGT2B7 or UGT2A1 or UGT2B15 or UGT2B17 or UGT2B11 or UGT1A5 or UGT1A9 or UGT1A1 or ENSG00000242366 or UGT1A10 or UGT1A3 or UGT1A7 or UGT1A4 | -
(No1) | 1.9399e-07 prot_P36537 [extracellular] + pmet_HMR_6799 [endoplasmic reticulum] => 3,5,3-triiodo-L-thyronine-beta-D-glucuronoside [endoplasmic reticulum] + H+ [endoplasmic reticulum] + UDP [endoplasmic reticulum] | several | - | UGT2B10 | -
(No2) | 1.9399e-07 prot_Q6UWM9 [extracellular] + pmet_HMR_6799 [endoplasmic reticulum] => 3,5,3-triiodo-L-thyronine-beta-D-glucuronoside [endoplasmic reticulum] + H+ [endoplasmic reticulum] + UDP [endoplasmic reticulum] | several | - | UGT2A3 | -
(No3) | 1.9399e-07 prot_Q9BY64 [extracellular] + pmet_HMR_6799 [endoplasmic reticulum] => 3,5,3-triiodo-L-thyronine-beta-D-glucuronoside [endoplasmic reticulum] + H+ [endoplasmic reticulum] + UDP [endoplasmic reticulum] | several | - | UGT2B28 | -
(No4) | 1.9399e-07 prot_Q6NUS8 [extracellular] + pmet_HMR_6799 [endoplasmic reticulum] => 3,5,3-triiodo-L-thyronine-beta-D-glucuronoside [endoplasmic reticulum] + H+ [endoplasmic reticulum] + UDP [endoplasmic reticulum] | several | - | UGT3A1 | -
(No5) | 1.9399e-07 prot_P06133 [extracellular] + pmet_HMR_6799 [endoplasmic reticulum] => 3,5,3-triiodo-L-thyronine-beta-D-glucuronoside [endoplasmic reticulum] + H+ [endoplasmic reticulum] + UDP [endoplasmic reticulum] | several | - | UGT2B4 | -
(No6) | 1.9399e-07 prot_P19224 [extracellular] + pmet_HMR_6799 [endoplasmic reticulum] => 3,5,3-triiodo-L-thyronine-beta-D-glucuronoside [endoplasmic reticulum] + H+ [endoplasmic reticulum] + UDP [endoplasmic reticulum] | several | - | UGT1A6 | -
(No7) | 1.9399e-07 prot_Q3SY77 [extracellular] + pmet_HMR_6799 [endoplasmic reticulum] => 3,5,3-triiodo-L-thyronine-beta-D-glucuronoside [endoplasmic reticulum] + H+ [endoplasmic reticulum] + UDP [endoplasmic reticulum] | several | - | UGT3A2 | -
(No8) | 1.9399e-07 prot_P16662 [extracellular] + pmet_HMR_6799 [endoplasmic reticulum] => 3,5,3-triiodo-L-thyronine-beta-D-glucuronoside [endoplasmic reticulum] + H+ [endoplasmic reticulum] + UDP [endoplasmic reticulum] | several | - | UGT2B7 | -
(No9) | 1.9399e-07 prot_Q9Y4X1 [extracellular] + pmet_HMR_6799 [endoplasmic reticulum] => 3,5,3-triiodo-L-thyronine-beta-D-glucuronoside [endoplasmic reticulum] + H+ [endoplasmic reticulum] + UDP [endoplasmic reticulum] | several | - | UGT2A1 | -
(No10) | 1.9399e-07 prot_P54855 [extracellular] + pmet_HMR_6799 [endoplasmic reticulum] => 3,5,3-triiodo-L-thyronine-beta-D-glucuronoside [endoplasmic reticulum] + H+ [endoplasmic reticulum] + UDP [endoplasmic reticulum] | several | - | UGT2B15 | -
(No11) | 1.9399e-07 prot_O75795 [extracellular] + pmet_HMR_6799 [endoplasmic reticulum] => 3,5,3-triiodo-L-thyronine-beta-D-glucuronoside [endoplasmic reticulum] + H+ [endoplasmic reticulum] + UDP [endoplasmic reticulum] | several | - | UGT2B17 | -
(No12) | 1.9399e-07 prot_O75310 [extracellular] + pmet_HMR_6799 [endoplasmic reticulum] => 3,5,3-triiodo-L-thyronine-beta-D-glucuronoside [endoplasmic reticulum] + H+ [endoplasmic reticulum] + UDP [endoplasmic reticulum] | several | - | UGT2B11 | -
(No13) | 1.9399e-07 prot_P35504 [extracellular] + pmet_HMR_6799 [endoplasmic reticulum] => 3,5,3-triiodo-L-thyronine-beta-D-glucuronoside [endoplasmic reticulum] + H+ [endoplasmic reticulum] + UDP [endoplasmic reticulum] | several | - | UGT1A5 | -
(No14) | 1.9399e-07 prot_O60656 [extracellular] + pmet_HMR_6799 [endoplasmic reticulum] => 3,5,3-triiodo-L-thyronine-beta-D-glucuronoside [endoplasmic reticulum] + H+ [endoplasmic reticulum] + UDP [endoplasmic reticulum] | several | - | UGT1A9 | -
(No15) | 1.9399e-07 prot_P22309 [extracellular] + pmet_HMR_6799 [endoplasmic reticulum] => 3,5,3-triiodo-L-thyronine-beta-D-glucuronoside [endoplasmic reticulum] + H+ [endoplasmic reticulum] + UDP [endoplasmic reticulum] | several | - | UGT1A1 | -
(No16) | 1.9399e-07 prot_Q9HAW9 [extracellular] + pmet_HMR_6799 [endoplasmic reticulum] => 3,5,3-triiodo-L-thyronine-beta-D-glucuronoside [endoplasmic reticulum] + H+ [endoplasmic reticulum] + UDP [endoplasmic reticulum] | several | - | ENSG00000242366 | -
(No17) | 1.9399e-07 prot_Q9HAW8 [extracellular] + pmet_HMR_6799 [endoplasmic reticulum] => 3,5,3-triiodo-L-thyronine-beta-D-glucuronoside [endoplasmic reticulum] + H+ [endoplasmic reticulum] + UDP [endoplasmic reticulum] | several | - | UGT1A10 | -
(No18) | 1.9399e-07 prot_P35503 [extracellular] + pmet_HMR_6799 [endoplasmic reticulum] => 3,5,3-triiodo-L-thyronine-beta-D-glucuronoside [endoplasmic reticulum] + H+ [endoplasmic reticulum] + UDP [endoplasmic reticulum] | several | - | UGT1A3 | -
(No19) | 1.9399e-07 prot_Q9HAW7 [extracellular] + pmet_HMR_6799 [endoplasmic reticulum] => 3,5,3-triiodo-L-thyronine-beta-D-glucuronoside [endoplasmic reticulum] + H+ [endoplasmic reticulum] + UDP [endoplasmic reticulum] | several | - | UGT1A7 | -
(No20) | 1.9399e-07 prot_P22310 [extracellular] + pmet_HMR_6799 [endoplasmic reticulum] => 3,5,3-triiodo-L-thyronine-beta-D-glucuronoside [endoplasmic reticulum] + H+ [endoplasmic reticulum] + UDP [endoplasmic reticulum] | several | - | UGT1A4 | -
(arm) | thyroxine + UDP-glucuronate => pmet_HMR_6801 | endoplasmic reticulum | - | UGT2B10 or UGT2A3 or UGT2B28 or UGT3A1 or UGT2B4 or UGT1A6 or UGT3A2 or UGT2B7 or UGT2A1 or UGT2B15 or UGT2B17 or UGT2B11 or UGT1A5 or UGT1A9 or UGT1A1 or ENSG00000242366 or UGT1A10 or UGT1A3 or UGT1A7 or UGT1A4 | -
(No1) | 1.9399e-07 prot_P36537 [extracellular] + pmet_HMR_6801 [endoplasmic reticulum] => 3,5,3,5-tetraiodo-L-thyronine-beta-D-glucuronoside [endoplasmic reticulum] + H+ [endoplasmic reticulum] + UDP [endoplasmic reticulum] | several | - | UGT2B10 | -
(No2) | 1.9399e-07 prot_Q6UWM9 [extracellular] + pmet_HMR_6801 [endoplasmic reticulum] => 3,5,3,5-tetraiodo-L-thyronine-beta-D-glucuronoside [endoplasmic reticulum] + H+ [endoplasmic reticulum] + UDP [endoplasmic reticulum] | several | - | UGT2A3 | -
(No3) | 1.9399e-07 prot_Q9BY64 [extracellular] + pmet_HMR_6801 [endoplasmic reticulum] => 3,5,3,5-tetraiodo-L-thyronine-beta-D-glucuronoside [endoplasmic reticulum] + H+ [endoplasmic reticulum] + UDP [endoplasmic reticulum] | several | - | UGT2B28 | -
(No4) | 1.9399e-07 prot_Q6NUS8 [extracellular] + pmet_HMR_6801 [endoplasmic reticulum] => 3,5,3,5-tetraiodo-L-thyronine-beta-D-glucuronoside [endoplasmic reticulum] + H+ [endoplasmic reticulum] + UDP [endoplasmic reticulum] | several | - | UGT3A1 | -
(No5) | 1.9399e-07 prot_P06133 [extracellular] + pmet_HMR_6801 [endoplasmic reticulum] => 3,5,3,5-tetraiodo-L-thyronine-beta-D-glucuronoside [endoplasmic reticulum] + H+ [endoplasmic reticulum] + UDP [endoplasmic reticulum] | several | - | UGT2B4 | -
(No6) | 1.9399e-07 prot_P19224 [extracellular] + pmet_HMR_6801 [endoplasmic reticulum] => 3,5,3,5-tetraiodo-L-thyronine-beta-D-glucuronoside [endoplasmic reticulum] + H+ [endoplasmic reticulum] + UDP [endoplasmic reticulum] | several | - | UGT1A6 | -
(No7) | 1.9399e-07 prot_Q3SY77 [extracellular] + pmet_HMR_6801 [endoplasmic reticulum] => 3,5,3,5-tetraiodo-L-thyronine-beta-D-glucuronoside [endoplasmic reticulum] + H+ [endoplasmic reticulum] + UDP [endoplasmic reticulum] | several | - | UGT3A2 | -
(No8) | 1.9399e-07 prot_P16662 [extracellular] + pmet_HMR_6801 [endoplasmic reticulum] => 3,5,3,5-tetraiodo-L-thyronine-beta-D-glucuronoside [endoplasmic reticulum] + H+ [endoplasmic reticulum] + UDP [endoplasmic reticulum] | several | - | UGT2B7 | -
(No9) | 1.9399e-07 prot_Q9Y4X1 [extracellular] + pmet_HMR_6801 [endoplasmic reticulum] => 3,5,3,5-tetraiodo-L-thyronine-beta-D-glucuronoside [endoplasmic reticulum] + H+ [endoplasmic reticulum] + UDP [endoplasmic reticulum] | several | - | UGT2A1 | -
(No10) | 1.9399e-07 prot_P54855 [extracellular] + pmet_HMR_6801 [endoplasmic reticulum] => 3,5,3,5-tetraiodo-L-thyronine-beta-D-glucuronoside [endoplasmic reticulum] + H+ [endoplasmic reticulum] + UDP [endoplasmic reticulum] | several | - | UGT2B15 | -
(No11) | 1.9399e-07 prot_O75795 [extracellular] + pmet_HMR_6801 [endoplasmic reticulum] => 3,5,3,5-tetraiodo-L-thyronine-beta-D-glucuronoside [endoplasmic reticulum] + H+ [endoplasmic reticulum] + UDP [endoplasmic reticulum] | several | - | UGT2B17 | -
(No12) | 1.9399e-07 prot_O75310 [extracellular] + pmet_HMR_6801 [endoplasmic reticulum] => 3,5,3,5-tetraiodo-L-thyronine-beta-D-glucuronoside [endoplasmic reticulum] + H+ [endoplasmic reticulum] + UDP [endoplasmic reticulum] | several | - | UGT2B11 | -
(No13) | 1.9399e-07 prot_P35504 [extracellular] + pmet_HMR_6801 [endoplasmic reticulum] => 3,5,3,5-tetraiodo-L-thyronine-beta-D-glucuronoside [endoplasmic reticulum] + H+ [endoplasmic reticulum] + UDP [endoplasmic reticulum] | several | - | UGT1A5 | -
(No14) | 1.9399e-07 prot_O60656 [extracellular] + pmet_HMR_6801 [endoplasmic reticulum] => 3,5,3,5-tetraiodo-L-thyronine-beta-D-glucuronoside [endoplasmic reticulum] + H+ [endoplasmic reticulum] + UDP [endoplasmic reticulum] | several | - | UGT1A9 | -
(No15) | 1.9399e-07 prot_P22309 [extracellular] + pmet_HMR_6801 [endoplasmic reticulum] => 3,5,3,5-tetraiodo-L-thyronine-beta-D-glucuronoside [endoplasmic reticulum] + H+ [endoplasmic reticulum] + UDP [endoplasmic reticulum] | several | - | UGT1A1 | -
(No16) | 1.9399e-07 prot_Q9HAW9 [extracellular] + pmet_HMR_6801 [endoplasmic reticulum] => 3,5,3,5-tetraiodo-L-thyronine-beta-D-glucuronoside [endoplasmic reticulum] + H+ [endoplasmic reticulum] + UDP [endoplasmic reticulum] | several | - | ENSG00000242366 | -
(No17) | 1.9399e-07 prot_Q9HAW8 [extracellular] + pmet_HMR_6801 [endoplasmic reticulum] => 3,5,3,5-tetraiodo-L-thyronine-beta-D-glucuronoside [endoplasmic reticulum] + H+ [endoplasmic reticulum] + UDP [endoplasmic reticulum] | several | - | UGT1A10 | -
(No18) | 1.9399e-07 prot_P35503 [extracellular] + pmet_HMR_6801 [endoplasmic reticulum] => 3,5,3,5-tetraiodo-L-thyronine-beta-D-glucuronoside [endoplasmic reticulum] + H+ [endoplasmic reticulum] + UDP [endoplasmic reticulum] | several | - | UGT1A3 | -
(No19) | 1.9399e-07 prot_Q9HAW7 [extracellular] + pmet_HMR_6801 [endoplasmic reticulum] => 3,5,3,5-tetraiodo-L-thyronine-beta-D-glucuronoside [endoplasmic reticulum] + H+ [endoplasmic reticulum] + UDP [endoplasmic reticulum] | several | - | UGT1A7 | -
(No20) | 1.9399e-07 prot_P22310 [extracellular] + pmet_HMR_6801 [endoplasmic reticulum] => 3,5,3,5-tetraiodo-L-thyronine-beta-D-glucuronoside [endoplasmic reticulum] + H+ [endoplasmic reticulum] + UDP [endoplasmic reticulum] | several | - | UGT1A4 | -
(arm) | 3,3-diiodo-L-thyronine + iodide + NADP+ => pmet_HMR_6827 | endoplasmic reticulum | - | DIO3 or DIO2 or DIO1 | -
(No1) | 427.35 prot_P55073 [extracellular] + pmet_HMR_6827 [endoplasmic reticulum] => NADPH [endoplasmic reticulum] + triiodothyronine [endoplasmic reticulum] | several | - | DIO3 | -
(arm) | iodide + NADP+ + triiodothyronine => pmet_HMR_6855 | endoplasmic reticulum | - | DIO2 or DIO1 | -
(No1) | 2.6882 prot_Q92813 [extracellular] + pmet_HMR_6855 [endoplasmic reticulum] => NADPH [endoplasmic reticulum] + thyroxine [endoplasmic reticulum] | several | - | DIO2 | -
(reversible) (arm) | NADPH + thyroxine => pmet_HMR_6855_REV | endoplasmic reticulum | - | DIO2 or DIO1 | -
(reversible) (No1) | 2.6882 prot_Q92813 [extracellular] + pmet_HMR_6855_REV [endoplasmic reticulum] => iodide [endoplasmic reticulum] + NADP+ [endoplasmic reticulum] + triiodothyronine [endoplasmic reticulum] | several | - | DIO2 | -
(arm) | 3,3-diiodo-L-thyronine + iodide + NADP+ => pmet_HMR_6835 | endoplasmic reticulum | - | DIO2 or DIO1 | -
(No1) | 2.6882 prot_Q92813 [extracellular] + pmet_HMR_6835 [endoplasmic reticulum] => NADPH [endoplasmic reticulum] + reverse triiodthyronine [endoplasmic reticulum] | several | - | DIO2 | -
(arm) | reverse triiodthyronine + UDP-glucuronate => pmet_HMR_6837 | endoplasmic reticulum | - | UGT2B10 or UGT2A3 or UGT2B28 or UGT3A1 or UGT2B4 or UGT1A6 or UGT3A2 or UGT2B7 or UGT2A1 or UGT2B15 or UGT2B17 or UGT2B11 or UGT1A5 or UGT1A9 or UGT1A1 or ENSG00000242366 or UGT1A10 or UGT1A3 or UGT1A7 or UGT1A4 | -
(No1) | 1.9399e-07 prot_P36537 [extracellular] + pmet_HMR_6837 [endoplasmic reticulum] => 3,3,5-triiodo-L-thyronine-beta-D-glucuronoside [endoplasmic reticulum] + H+ [endoplasmic reticulum] + UDP [endoplasmic reticulum] | several | - | UGT2B10 | -
(No2) | 1.9399e-07 prot_Q6UWM9 [extracellular] + pmet_HMR_6837 [endoplasmic reticulum] => 3,3,5-triiodo-L-thyronine-beta-D-glucuronoside [endoplasmic reticulum] + H+ [endoplasmic reticulum] + UDP [endoplasmic reticulum] | several | - | UGT2A3 | -
(No3) | 1.9399e-07 prot_Q9BY64 [extracellular] + pmet_HMR_6837 [endoplasmic reticulum] => 3,3,5-triiodo-L-thyronine-beta-D-glucuronoside [endoplasmic reticulum] + H+ [endoplasmic reticulum] + UDP [endoplasmic reticulum] | several | - | UGT2B28 | -
(No4) | 1.9399e-07 prot_Q6NUS8 [extracellular] + pmet_HMR_6837 [endoplasmic reticulum] => 3,3,5-triiodo-L-thyronine-beta-D-glucuronoside [endoplasmic reticulum] + H+ [endoplasmic reticulum] + UDP [endoplasmic reticulum] | several | - | UGT3A1 | -
(No5) | 1.9399e-07 prot_P06133 [extracellular] + pmet_HMR_6837 [endoplasmic reticulum] => 3,3,5-triiodo-L-thyronine-beta-D-glucuronoside [endoplasmic reticulum] + H+ [endoplasmic reticulum] + UDP [endoplasmic reticulum] | several | - | UGT2B4 | -
(No6) | 1.9399e-07 prot_P19224 [extracellular] + pmet_HMR_6837 [endoplasmic reticulum] => 3,3,5-triiodo-L-thyronine-beta-D-glucuronoside [endoplasmic reticulum] + H+ [endoplasmic reticulum] + UDP [endoplasmic reticulum] | several | - | UGT1A6 | -
(No7) | 1.9399e-07 prot_Q3SY77 [extracellular] + pmet_HMR_6837 [endoplasmic reticulum] => 3,3,5-triiodo-L-thyronine-beta-D-glucuronoside [endoplasmic reticulum] + H+ [endoplasmic reticulum] + UDP [endoplasmic reticulum] | several | - | UGT3A2 | -
(No8) | 1.9399e-07 prot_P16662 [extracellular] + pmet_HMR_6837 [endoplasmic reticulum] => 3,3,5-triiodo-L-thyronine-beta-D-glucuronoside [endoplasmic reticulum] + H+ [endoplasmic reticulum] + UDP [endoplasmic reticulum] | several | - | UGT2B7 | -
(No9) | 1.9399e-07 prot_Q9Y4X1 [extracellular] + pmet_HMR_6837 [endoplasmic reticulum] => 3,3,5-triiodo-L-thyronine-beta-D-glucuronoside [endoplasmic reticulum] + H+ [endoplasmic reticulum] + UDP [endoplasmic reticulum] | several | - | UGT2A1 | -
(No10) | 1.9399e-07 prot_P54855 [extracellular] + pmet_HMR_6837 [endoplasmic reticulum] => 3,3,5-triiodo-L-thyronine-beta-D-glucuronoside [endoplasmic reticulum] + H+ [endoplasmic reticulum] + UDP [endoplasmic reticulum] | several | - | UGT2B15 | -
(No11) | 1.9399e-07 prot_O75795 [extracellular] + pmet_HMR_6837 [endoplasmic reticulum] => 3,3,5-triiodo-L-thyronine-beta-D-glucuronoside [endoplasmic reticulum] + H+ [endoplasmic reticulum] + UDP [endoplasmic reticulum] | several | - | UGT2B17 | -
(No12) | 1.9399e-07 prot_O75310 [extracellular] + pmet_HMR_6837 [endoplasmic reticulum] => 3,3,5-triiodo-L-thyronine-beta-D-glucuronoside [endoplasmic reticulum] + H+ [endoplasmic reticulum] + UDP [endoplasmic reticulum] | several | - | UGT2B11 | -
(No13) | 1.9399e-07 prot_P35504 [extracellular] + pmet_HMR_6837 [endoplasmic reticulum] => 3,3,5-triiodo-L-thyronine-beta-D-glucuronoside [endoplasmic reticulum] + H+ [endoplasmic reticulum] + UDP [endoplasmic reticulum] | several | - | UGT1A5 | -
(No14) | 1.9399e-07 prot_O60656 [extracellular] + pmet_HMR_6837 [endoplasmic reticulum] => 3,3,5-triiodo-L-thyronine-beta-D-glucuronoside [endoplasmic reticulum] + H+ [endoplasmic reticulum] + UDP [endoplasmic reticulum] | several | - | UGT1A9 | -
(No15) | 1.9399e-07 prot_P22309 [extracellular] + pmet_HMR_6837 [endoplasmic reticulum] => 3,3,5-triiodo-L-thyronine-beta-D-glucuronoside [endoplasmic reticulum] + H+ [endoplasmic reticulum] + UDP [endoplasmic reticulum] | several | - | UGT1A1 | -
(No16) | 1.9399e-07 prot_Q9HAW9 [extracellular] + pmet_HMR_6837 [endoplasmic reticulum] => 3,3,5-triiodo-L-thyronine-beta-D-glucuronoside [endoplasmic reticulum] + H+ [endoplasmic reticulum] + UDP [endoplasmic reticulum] | several | - | ENSG00000242366 | -
(No17) | 1.9399e-07 prot_Q9HAW8 [extracellular] + pmet_HMR_6837 [endoplasmic reticulum] => 3,3,5-triiodo-L-thyronine-beta-D-glucuronoside [endoplasmic reticulum] + H+ [endoplasmic reticulum] + UDP [endoplasmic reticulum] | several | - | UGT1A10 | -
(No18) | 1.9399e-07 prot_P35503 [extracellular] + pmet_HMR_6837 [endoplasmic reticulum] => 3,3,5-triiodo-L-thyronine-beta-D-glucuronoside [endoplasmic reticulum] + H+ [endoplasmic reticulum] + UDP [endoplasmic reticulum] | several | - | UGT1A3 | -
(No19) | 1.9399e-07 prot_Q9HAW7 [extracellular] + pmet_HMR_6837 [endoplasmic reticulum] => 3,3,5-triiodo-L-thyronine-beta-D-glucuronoside [endoplasmic reticulum] + H+ [endoplasmic reticulum] + UDP [endoplasmic reticulum] | several | - | UGT1A7 | -
(No20) | 1.9399e-07 prot_P22310 [extracellular] + pmet_HMR_6837 [endoplasmic reticulum] => 3,3,5-triiodo-L-thyronine-beta-D-glucuronoside [endoplasmic reticulum] + H+ [endoplasmic reticulum] + UDP [endoplasmic reticulum] | several | - | UGT1A4 | -
(reversible) (arm) | NADPH + reverse triiodthyronine => pmet_HMR_6835_REV | endoplasmic reticulum | - | DIO2 or DIO1 | -
(reversible) (No1) | 2.6882 prot_Q92813 [extracellular] + pmet_HMR_6835_REV [endoplasmic reticulum] => 3,3-diiodo-L-thyronine [endoplasmic reticulum] + iodide [endoplasmic reticulum] + NADP+ [endoplasmic reticulum] | several | - | DIO2 | -
(arm) | 3,3-diiodo-L-thyronine + UDP-glucuronate => pmet_HMR_6830 | endoplasmic reticulum | - | UGT2B10 or UGT2A3 or UGT2B28 or UGT3A1 or UGT2B4 or UGT1A6 or UGT3A2 or UGT2B7 or UGT2A1 or UGT2B15 or UGT2B17 or UGT2B11 or UGT1A5 or UGT1A9 or UGT1A1 or ENSG00000242366 or UGT1A10 or UGT1A3 or UGT1A7 or UGT1A4 | -
(No1) | 1.9399e-07 prot_P36537 [extracellular] + pmet_HMR_6830 [endoplasmic reticulum] => 3,3-diiodo-L-thyronine-beta-D-glucuronoside [endoplasmic reticulum] + H+ [endoplasmic reticulum] + UDP [endoplasmic reticulum] | several | - | UGT2B10 | -
(No2) | 1.9399e-07 prot_Q6UWM9 [extracellular] + pmet_HMR_6830 [endoplasmic reticulum] => 3,3-diiodo-L-thyronine-beta-D-glucuronoside [endoplasmic reticulum] + H+ [endoplasmic reticulum] + UDP [endoplasmic reticulum] | several | - | UGT2A3 | -
(No3) | 1.9399e-07 prot_Q9BY64 [extracellular] + pmet_HMR_6830 [endoplasmic reticulum] => 3,3-diiodo-L-thyronine-beta-D-glucuronoside [endoplasmic reticulum] + H+ [endoplasmic reticulum] + UDP [endoplasmic reticulum] | several | - | UGT2B28 | -
(No4) | 1.9399e-07 prot_Q6NUS8 [extracellular] + pmet_HMR_6830 [endoplasmic reticulum] => 3,3-diiodo-L-thyronine-beta-D-glucuronoside [endoplasmic reticulum] + H+ [endoplasmic reticulum] + UDP [endoplasmic reticulum] | several | - | UGT3A1 | -
(No5) | 1.9399e-07 prot_P06133 [extracellular] + pmet_HMR_6830 [endoplasmic reticulum] => 3,3-diiodo-L-thyronine-beta-D-glucuronoside [endoplasmic reticulum] + H+ [endoplasmic reticulum] + UDP [endoplasmic reticulum] | several | - | UGT2B4 | -
(No6) | 1.9399e-07 prot_P19224 [extracellular] + pmet_HMR_6830 [endoplasmic reticulum] => 3,3-diiodo-L-thyronine-beta-D-glucuronoside [endoplasmic reticulum] + H+ [endoplasmic reticulum] + UDP [endoplasmic reticulum] | several | - | UGT1A6 | -
(No7) | 1.9399e-07 prot_Q3SY77 [extracellular] + pmet_HMR_6830 [endoplasmic reticulum] => 3,3-diiodo-L-thyronine-beta-D-glucuronoside [endoplasmic reticulum] + H+ [endoplasmic reticulum] + UDP [endoplasmic reticulum] | several | - | UGT3A2 | -
(No8) | 1.9399e-07 prot_P16662 [extracellular] + pmet_HMR_6830 [endoplasmic reticulum] => 3,3-diiodo-L-thyronine-beta-D-glucuronoside [endoplasmic reticulum] + H+ [endoplasmic reticulum] + UDP [endoplasmic reticulum] | several | - | UGT2B7 | -
(No9) | 1.9399e-07 prot_Q9Y4X1 [extracellular] + pmet_HMR_6830 [endoplasmic reticulum] => 3,3-diiodo-L-thyronine-beta-D-glucuronoside [endoplasmic reticulum] + H+ [endoplasmic reticulum] + UDP [endoplasmic reticulum] | several | - | UGT2A1 | -
(No10) | 1.9399e-07 prot_P54855 [extracellular] + pmet_HMR_6830 [endoplasmic reticulum] => 3,3-diiodo-L-thyronine-beta-D-glucuronoside [endoplasmic reticulum] + H+ [endoplasmic reticulum] + UDP [endoplasmic reticulum] | several | - | UGT2B15 | -
(No11) | 1.9399e-07 prot_O75795 [extracellular] + pmet_HMR_6830 [endoplasmic reticulum] => 3,3-diiodo-L-thyronine-beta-D-glucuronoside [endoplasmic reticulum] + H+ [endoplasmic reticulum] + UDP [endoplasmic reticulum] | several | - | UGT2B17 | -
(No12) | 1.9399e-07 prot_O75310 [extracellular] + pmet_HMR_6830 [endoplasmic reticulum] => 3,3-diiodo-L-thyronine-beta-D-glucuronoside [endoplasmic reticulum] + H+ [endoplasmic reticulum] + UDP [endoplasmic reticulum] | several | - | UGT2B11 | -
(No13) | 1.9399e-07 prot_P35504 [extracellular] + pmet_HMR_6830 [endoplasmic reticulum] => 3,3-diiodo-L-thyronine-beta-D-glucuronoside [endoplasmic reticulum] + H+ [endoplasmic reticulum] + UDP [endoplasmic reticulum] | several | - | UGT1A5 | -
(No14) | 1.9399e-07 prot_O60656 [extracellular] + pmet_HMR_6830 [endoplasmic reticulum] => 3,3-diiodo-L-thyronine-beta-D-glucuronoside [endoplasmic reticulum] + H+ [endoplasmic reticulum] + UDP [endoplasmic reticulum] | several | - | UGT1A9 | -
(No15) | 1.9399e-07 prot_P22309 [extracellular] + pmet_HMR_6830 [endoplasmic reticulum] => 3,3-diiodo-L-thyronine-beta-D-glucuronoside [endoplasmic reticulum] + H+ [endoplasmic reticulum] + UDP [endoplasmic reticulum] | several | - | UGT1A1 | -
(No16) | 1.9399e-07 prot_Q9HAW9 [extracellular] + pmet_HMR_6830 [endoplasmic reticulum] => 3,3-diiodo-L-thyronine-beta-D-glucuronoside [endoplasmic reticulum] + H+ [endoplasmic reticulum] + UDP [endoplasmic reticulum] | several | - | ENSG00000242366 | -
(No17) | 1.9399e-07 prot_Q9HAW8 [extracellular] + pmet_HMR_6830 [endoplasmic reticulum] => 3,3-diiodo-L-thyronine-beta-D-glucuronoside [endoplasmic reticulum] + H+ [endoplasmic reticulum] + UDP [endoplasmic reticulum] | several | - | UGT1A10 | -
(No18) | 1.9399e-07 prot_P35503 [extracellular] + pmet_HMR_6830 [endoplasmic reticulum] => 3,3-diiodo-L-thyronine-beta-D-glucuronoside [endoplasmic reticulum] + H+ [endoplasmic reticulum] + UDP [endoplasmic reticulum] | several | - | UGT1A3 | -
(No19) | 1.9399e-07 prot_Q9HAW7 [extracellular] + pmet_HMR_6830 [endoplasmic reticulum] => 3,3-diiodo-L-thyronine-beta-D-glucuronoside [endoplasmic reticulum] + H+ [endoplasmic reticulum] + UDP [endoplasmic reticulum] | several | - | UGT1A7 | -
(No20) | 1.9399e-07 prot_P22310 [extracellular] + pmet_HMR_6830 [endoplasmic reticulum] => 3,3-diiodo-L-thyronine-beta-D-glucuronoside [endoplasmic reticulum] + H+ [endoplasmic reticulum] + UDP [endoplasmic reticulum] | several | - | UGT1A4 | -
(arm) | 3,5-diiodo-L-thyronine + iodide + NADP+ => pmet_HMR_6841 | endoplasmic reticulum | - | DIO2 or DIO1 | -
(No1) | 2.6882 prot_Q92813 [extracellular] + pmet_HMR_6841 [endoplasmic reticulum] => NADPH [endoplasmic reticulum] + triiodothyronine [endoplasmic reticulum] | several | - | DIO2 | -
(reversible) (arm) | NADPH + triiodothyronine => pmet_HMR_6827_REV | endoplasmic reticulum | - | DIO3 or DIO2 or DIO1 | -
(reversible) (No1) | 427.35 prot_P55073 [extracellular] + pmet_HMR_6827_REV [endoplasmic reticulum] => 3,3-diiodo-L-thyronine [endoplasmic reticulum] + iodide [endoplasmic reticulum] + NADP+ [endoplasmic reticulum] | several | - | DIO3 | -
(reversible) (arm) | 3-monoiodo-L-thyronine + iodide + NADP+ => pmet_HMR_6849_REV | endoplasmic reticulum | - | DIO2 or DIO1 | -
(reversible) (No1) | 2.6882 prot_Q92813 [extracellular] + pmet_HMR_6849_REV [endoplasmic reticulum] => 3,5-diiodo-L-thyronine [endoplasmic reticulum] + NADPH [endoplasmic reticulum] | several | - | DIO2 | -
(arm) | 3,5-diiodo-L-thyronine + UDP-glucuronate => pmet_HMR_6843 | endoplasmic reticulum | - | UGT2B10 or UGT2A3 or UGT2B28 or UGT3A1 or UGT2B4 or UGT1A6 or UGT3A2 or UGT2B7 or UGT2A1 or UGT2B15 or UGT2B17 or UGT2B11 or UGT1A5 or UGT1A9 or UGT1A1 or ENSG00000242366 or UGT1A10 or UGT1A3 or UGT1A7 or UGT1A4 | -
(No1) | 1.9399e-07 prot_P36537 [extracellular] + pmet_HMR_6843 [endoplasmic reticulum] => 3,5-diiodo-L-thyronine-beta-D-glucuronoside [endoplasmic reticulum] + H+ [endoplasmic reticulum] + UDP [endoplasmic reticulum] | several | - | UGT2B10 | -
(No2) | 1.9399e-07 prot_Q6UWM9 [extracellular] + pmet_HMR_6843 [endoplasmic reticulum] => 3,5-diiodo-L-thyronine-beta-D-glucuronoside [endoplasmic reticulum] + H+ [endoplasmic reticulum] + UDP [endoplasmic reticulum] | several | - | UGT2A3 | -
(No3) | 1.9399e-07 prot_Q9BY64 [extracellular] + pmet_HMR_6843 [endoplasmic reticulum] => 3,5-diiodo-L-thyronine-beta-D-glucuronoside [endoplasmic reticulum] + H+ [endoplasmic reticulum] + UDP [endoplasmic reticulum] | several | - | UGT2B28 | -
(No4) | 1.9399e-07 prot_Q6NUS8 [extracellular] + pmet_HMR_6843 [endoplasmic reticulum] => 3,5-diiodo-L-thyronine-beta-D-glucuronoside [endoplasmic reticulum] + H+ [endoplasmic reticulum] + UDP [endoplasmic reticulum] | several | - | UGT3A1 | -
(No5) | 1.9399e-07 prot_P06133 [extracellular] + pmet_HMR_6843 [endoplasmic reticulum] => 3,5-diiodo-L-thyronine-beta-D-glucuronoside [endoplasmic reticulum] + H+ [endoplasmic reticulum] + UDP [endoplasmic reticulum] | several | - | UGT2B4 | -
(No6) | 1.9399e-07 prot_P19224 [extracellular] + pmet_HMR_6843 [endoplasmic reticulum] => 3,5-diiodo-L-thyronine-beta-D-glucuronoside [endoplasmic reticulum] + H+ [endoplasmic reticulum] + UDP [endoplasmic reticulum] | several | - | UGT1A6 | -
(No7) | 1.9399e-07 prot_Q3SY77 [extracellular] + pmet_HMR_6843 [endoplasmic reticulum] => 3,5-diiodo-L-thyronine-beta-D-glucuronoside [endoplasmic reticulum] + H+ [endoplasmic reticulum] + UDP [endoplasmic reticulum] | several | - | UGT3A2 | -
(No8) | 1.9399e-07 prot_P16662 [extracellular] + pmet_HMR_6843 [endoplasmic reticulum] => 3,5-diiodo-L-thyronine-beta-D-glucuronoside [endoplasmic reticulum] + H+ [endoplasmic reticulum] + UDP [endoplasmic reticulum] | several | - | UGT2B7 | -
(No9) | 1.9399e-07 prot_Q9Y4X1 [extracellular] + pmet_HMR_6843 [endoplasmic reticulum] => 3,5-diiodo-L-thyronine-beta-D-glucuronoside [endoplasmic reticulum] + H+ [endoplasmic reticulum] + UDP [endoplasmic reticulum] | several | - | UGT2A1 | -
(No10) | 1.9399e-07 prot_P54855 [extracellular] + pmet_HMR_6843 [endoplasmic reticulum] => 3,5-diiodo-L-thyronine-beta-D-glucuronoside [endoplasmic reticulum] + H+ [endoplasmic reticulum] + UDP [endoplasmic reticulum] | several | - | UGT2B15 | -
(No11) | 1.9399e-07 prot_O75795 [extracellular] + pmet_HMR_6843 [endoplasmic reticulum] => 3,5-diiodo-L-thyronine-beta-D-glucuronoside [endoplasmic reticulum] + H+ [endoplasmic reticulum] + UDP [endoplasmic reticulum] | several | - | UGT2B17 | -
(No12) | 1.9399e-07 prot_O75310 [extracellular] + pmet_HMR_6843 [endoplasmic reticulum] => 3,5-diiodo-L-thyronine-beta-D-glucuronoside [endoplasmic reticulum] + H+ [endoplasmic reticulum] + UDP [endoplasmic reticulum] | several | - | UGT2B11 | -
(No13) | 1.9399e-07 prot_P35504 [extracellular] + pmet_HMR_6843 [endoplasmic reticulum] => 3,5-diiodo-L-thyronine-beta-D-glucuronoside [endoplasmic reticulum] + H+ [endoplasmic reticulum] + UDP [endoplasmic reticulum] | several | - | UGT1A5 | -
(No14) | 1.9399e-07 prot_O60656 [extracellular] + pmet_HMR_6843 [endoplasmic reticulum] => 3,5-diiodo-L-thyronine-beta-D-glucuronoside [endoplasmic reticulum] + H+ [endoplasmic reticulum] + UDP [endoplasmic reticulum] | several | - | UGT1A9 | -
(No15) | 1.9399e-07 prot_P22309 [extracellular] + pmet_HMR_6843 [endoplasmic reticulum] => 3,5-diiodo-L-thyronine-beta-D-glucuronoside [endoplasmic reticulum] + H+ [endoplasmic reticulum] + UDP [endoplasmic reticulum] | several | - | UGT1A1 | -
(No16) | 1.9399e-07 prot_Q9HAW9 [extracellular] + pmet_HMR_6843 [endoplasmic reticulum] => 3,5-diiodo-L-thyronine-beta-D-glucuronoside [endoplasmic reticulum] + H+ [endoplasmic reticulum] + UDP [endoplasmic reticulum] | several | - | ENSG00000242366 | -
(No17) | 1.9399e-07 prot_Q9HAW8 [extracellular] + pmet_HMR_6843 [endoplasmic reticulum] => 3,5-diiodo-L-thyronine-beta-D-glucuronoside [endoplasmic reticulum] + H+ [endoplasmic reticulum] + UDP [endoplasmic reticulum] | several | - | UGT1A10 | -
(No18) | 1.9399e-07 prot_P35503 [extracellular] + pmet_HMR_6843 [endoplasmic reticulum] => 3,5-diiodo-L-thyronine-beta-D-glucuronoside [endoplasmic reticulum] + H+ [endoplasmic reticulum] + UDP [endoplasmic reticulum] | several | - | UGT1A3 | -
(No19) | 1.9399e-07 prot_Q9HAW7 [extracellular] + pmet_HMR_6843 [endoplasmic reticulum] => 3,5-diiodo-L-thyronine-beta-D-glucuronoside [endoplasmic reticulum] + H+ [endoplasmic reticulum] + UDP [endoplasmic reticulum] | several | - | UGT1A7 | -
(No20) | 1.9399e-07 prot_P22310 [extracellular] + pmet_HMR_6843 [endoplasmic reticulum] => 3,5-diiodo-L-thyronine-beta-D-glucuronoside [endoplasmic reticulum] + H+ [endoplasmic reticulum] + UDP [endoplasmic reticulum] | several | - | UGT1A4 | -
(arm) | 3,5-diiodo-L-thyronine + NADPH => pmet_HMR_6849 | endoplasmic reticulum | - | DIO2 or DIO1 | -
(No1) | 2.6882 prot_Q92813 [extracellular] + pmet_HMR_6849 [endoplasmic reticulum] => 3-monoiodo-L-thyronine [endoplasmic reticulum] + iodide [endoplasmic reticulum] + NADP+ [endoplasmic reticulum] | several | - | DIO2 | -
(No2) | 2.6882 prot_P49895 [extracellular] + pmet_HMR_6849 [endoplasmic reticulum] => 3-monoiodo-L-thyronine [endoplasmic reticulum] + iodide [endoplasmic reticulum] + NADP+ [endoplasmic reticulum] | several | - | DIO1 | -
(reversible) (No2) | 2.6882 prot_P49895 [extracellular] + pmet_HMR_6849_REV [endoplasmic reticulum] => 3,5-diiodo-L-thyronine [endoplasmic reticulum] + NADPH [endoplasmic reticulum] | several | - | DIO1 | -
(reversible) (No2) | 2.6882 prot_Q92813 [extracellular] + pmet_HMR_6827_REV [endoplasmic reticulum] => 3,3-diiodo-L-thyronine [endoplasmic reticulum] + iodide [endoplasmic reticulum] + NADP+ [endoplasmic reticulum] | several | - | DIO2 | -
(reversible) (No3) | 2.6882 prot_P49895 [extracellular] + pmet_HMR_6827_REV [endoplasmic reticulum] => 3,3-diiodo-L-thyronine [endoplasmic reticulum] + iodide [endoplasmic reticulum] + NADP+ [endoplasmic reticulum] | several | - | DIO1 | -
(reversible) (arm) | NADPH + triiodothyronine => pmet_HMR_6841_REV | endoplasmic reticulum | - | DIO2 or DIO1 | -
(reversible) (No1) | 2.6882 prot_Q92813 [extracellular] + pmet_HMR_6841_REV [endoplasmic reticulum] => 3,5-diiodo-L-thyronine [endoplasmic reticulum] + iodide [endoplasmic reticulum] + NADP+ [endoplasmic reticulum] | several | - | DIO2 | -
(reversible) (No2) | 2.6882 prot_P49895 [extracellular] + pmet_HMR_6841_REV [endoplasmic reticulum] => 3,5-diiodo-L-thyronine [endoplasmic reticulum] + iodide [endoplasmic reticulum] + NADP+ [endoplasmic reticulum] | several | - | DIO1 | -
(No2) | 2.6882 prot_P49895 [extracellular] + pmet_HMR_6841 [endoplasmic reticulum] => NADPH [endoplasmic reticulum] + triiodothyronine [endoplasmic reticulum] | several | - | DIO1 | -
(reversible) (No2) | 2.6882 prot_P49895 [extracellular] + pmet_HMR_6835_REV [endoplasmic reticulum] => 3,3-diiodo-L-thyronine [endoplasmic reticulum] + iodide [endoplasmic reticulum] + NADP+ [endoplasmic reticulum] | several | - | DIO1 | -
(No2) | 2.6882 prot_P49895 [extracellular] + pmet_HMR_6835 [endoplasmic reticulum] => NADPH [endoplasmic reticulum] + reverse triiodthyronine [endoplasmic reticulum] | several | - | DIO1 | -
(reversible) (No2) | 2.6882 prot_P49895 [extracellular] + pmet_HMR_6855_REV [endoplasmic reticulum] => iodide [endoplasmic reticulum] + NADP+ [endoplasmic reticulum] + triiodothyronine [endoplasmic reticulum] | several | - | DIO1 | -
(No2) | 2.6882 prot_P49895 [extracellular] + pmet_HMR_6855 [endoplasmic reticulum] => NADPH [endoplasmic reticulum] + thyroxine [endoplasmic reticulum] | several | - | DIO1 | -
(No2) | 2.6882 prot_Q92813 [extracellular] + pmet_HMR_6827 [endoplasmic reticulum] => NADPH [endoplasmic reticulum] + triiodothyronine [endoplasmic reticulum] | several | - | DIO2 | -
(No3) | 2.6882 prot_P49895 [extracellular] + pmet_HMR_6827 [endoplasmic reticulum] => NADPH [endoplasmic reticulum] + triiodothyronine [endoplasmic reticulum] | several | - | DIO1 | -